One subsystem of Lactobacillus gasseri strain 497_LGAS (Tjmoutinho/Lactobacillus), a genome-scale metabolic model of Lactobacillus gasseri: 3 reactions and 4 genes.
The model file names no subsystems; reactions are grouped by the subsystem or pathway that their identifiers have in BiGG, VMH, KEGG or MetaCyc, so a group may be only a fragment of its pathway.

- H2O + N-Formyl-L-aspartate <=> L-Aspartate + Formate in the cytosol. N-Formyl-L-aspartate amidohydrolase (EC 3.5.1.15, 3.5.1.8), encoded by 1596__SBML_DOTSBML_DOT__peg.1148 or 1596__SBML_DOTSBML_DOT__peg.472.
- H+ + L-Histidine <=> CO2 + Histamine in the cytosol. L-histidine carboxy-lyase (histamine-forming) (EC 4.1.1.22, 4.1.1.28), encoded by 1596__SBML_DOTSBML_DOT__peg.473.
- L-Glutamate + 5-Formiminotetrahydrofolate <=> Tetrahydrofolate + N-Formimino-L-glutamate in the cytosol. 5-Formiminotetrahydrofolate:L-glutamate N-formiminotransferase (EC 2.1.2.5), encoded by 1596__SBML_DOTSBML_DOT__peg.24.

Genes: 1596__SBML_DOTSBML_DOT__peg.1148, 1596__SBML_DOTSBML_DOT__peg.472, 1596__SBML_DOTSBML_DOT__peg.473, 1596__SBML_DOTSBML_DOT__peg.24

Subsystem: Histidine metabolism